Purine metabolism - Synechococcus sp. LTW-R
KEGG pathway sylt00230
Organism: Synechococcus sp. LTW-R (Prokaryotes > Bacteria > Cyanobacteriota > Synechococcus)
Derived from the reference map by orthology, which does not show that the pathway is active here.
Only part of this genome's gene assignments is listed here.
Class: Metabolism > Nucleotide metabolism

[Guanine ribonucleotide biosynthesis, IMP => GDP,GTP (module M00050, partly present)]
(1) IMP => Xanthosine 5'-phosphate. Reaction R01130.
(2) Xanthosine 5'-phosphate => GMP. ATP + Xanthosine 5'-phosphate + Ammonia <=> AMP + Diphosphate + GMP (R01230, EC 6.3.5.2). Catalysed by GMP synthase (glutamine-hydrolysing): guaA (H0O22_10500). Alternatively: ATP + Xanthosine 5'-phosphate + L-Glutamine + H2O <=> AMP + Diphosphate + GMP + L-Glutamate (R01231, EC 6.3.5.2). Catalysed by GMP synthase (glutamine-hydrolysing): guaA.
(3) GMP <=> GDP. Reaction R00332.
(4) GDP <=> GTP. ATP + GDP <=> ADP + GTP (R00330, EC 2.7.4.6). Catalysed by nucleoside-diphosphate kinase: ndk (H0O22_11295).

[Further reactions]
* 5'-Phosphoribosyl-N-formylglycinamide => 2-(Formamido)-N1-(5'-phosphoribosyl)acetamidine. ATP + 5'-Phosphoribosyl-N-formylglycinamide + L-Glutamine + H2O <=> ADP + Orthophosphate + 2-(Formamido)-N1-(5'-phosphoribosyl)acetamidine + L-Glutamate (R04463, EC 6.3.5.3). Catalysed by phosphoribosylformylglycinamidine synthase subunit PurL: purL (H0O22_09900).
* ADP <=> ATP. ATP + NDP <=> ADP + Nucleoside triphosphate (R00331, EC 2.7.4.6). Catalysed by nucleoside-diphosphate kinase: ndk.
* dADP <=> dATP. ATP + dADP <=> ADP + dATP (R01137, EC 2.7.4.6). Catalysed by nucleoside-diphosphate kinase: ndk.
* Urea => HCO3- + Ammonia. Urea + 2 H2O <=> HCO3- + 2 Ammonia (R13420, EC 3.5.1.5). Catalysed by urease subunit alpha: ureC (H0O22_10960).
* dGDP <=> dGTP. ATP + dGDP <=> ADP + dGTP (R01857, EC 2.7.4.6). Catalysed by nucleoside-diphosphate kinase: ndk.
* dZDP => dZTP. dZDP + ATP <=> dZTP + ADP (R12853, EC 2.7.4.6). Catalysed by nucleoside-diphosphate kinase: ndk.
* IDP <=> ITP. ATP + IDP <=> ADP + ITP (R00722, EC 2.7.4.6). Catalysed by nucleoside-diphosphate kinase: ndk.
* dIDP <=> dITP. ATP + dIDP <=> ADP + dITP (R03530, EC 2.7.4.6). Catalysed by nucleoside-diphosphate kinase: ndk.

[Modules complete in this genome]
* De novo purine biosynthesis, PRPP + glutamine => IMP (M00048)
